Organism: Saccharomyces cerevisiae S288C
Source: YMDB

## Proteins
Probable 1-acyl-sn-glycerol-3-phosphate acyltransferase (SLC1, YDL052C, P33333); Glycerol-3-phosphate O-acyltransferase 1 (GPT1, YBL011W, P32784); Glycerol-3-phosphate O-acyltransferase 2 (GPT2, YKR067W, P36148); Lysophospholipid acyltransferase (ALE1, YOR175C, Q08548); CDP-diacylglycerol--glycerol-3-phosphate 3-phosphatidyltransferase (PGS1, YCL004W, P25578); Phosphatidate cytidylyltransferase (CDS1, YBR029C, P38221); Cardiolipin synthase (CRD1, YDL142C, Q07560); Lipase 5 (TGL5, YOR081C, Q12043); Lipase 4 (TGL4, YKR089C, P36165); Phosphatidylglycerophosphatase GEP4, mitochondrial (GEP4, YHR100C, P38812); Taz1p (N1NWI7); Cld1p (N1P9W4); Mitochondrial distribution and morphology protein 35 (MDM35, YKL053C-A, O60200); Mitochondrial distribution and morphology protein 10 (MDM10, YAL010C, P18409); Maintenance of mitochondrial morphology protein 1 (MMM1, YLL006W, P41800); Mitochondrial distribution and morphology protein 34 (MDM34, YGL219C, P53083); Phosphatidate cytidylyltransferase, mitochondrial (TAM41, YGR046W, P53230); Protein UPS1, mitochondrial (UPS1, YLR193C, Q05776); Lysophosphatidic acid:oleoyl-CoA acyltransferase 1 (LOA1, YPR139C, Q06508); Mitochondrial distribution and morphology protein 12 (MDM12, YOL009C, Q92328)

## Metabolites
Coenzyme A; Glycerol 3-phosphate; Pyrophosphate; LPA(16:0/0:0); Cytidine triphosphate; Palmityl-CoA; Dihydroxyacetone phosphate; Cytidine monophosphate; NADPH; NADP; hexadec-2-enoyl-CoA; palmitoyl-CoA; hydron; water; phosphate; PA(16:0/16:1(9Z)); CL(12:0/15:1(11Z)/15:1(11Z)/18:0); 1-MLCL(0:0/16:0/16:0/16:0); 2-MLCL(16:0/16:0/16:0/0:0); CDP-DG(12:0/15:1(11Z)); CDP-DG(15:1(11Z)/18:0); PA(12:0/15:1(11Z)); PGP(16:0/16:0); PG(16:0/16:0); Glycerone phosphate

## Reactions of these enzymes among the pathway's metabolites
1. PA(12:0/15:1(11Z)) + Hydrogen Ion + Cytidine triphosphate => Pyrophosphate + CDP-DG(12:0/15:1(11Z)); enzyme: Phosphatidate cytidylyltransferase (CDS1), Phosphatidate cytidylyltransferase, mitochondrial (TAM41)
2. CDP-DG(12:0/15:1(11Z)) + Glycerol 3-phosphate => PGP(16:0/16:0) + Hydrogen Ion + Cytidine monophosphate; enzyme: CDP-diacylglycerol--glycerol-3-phosphate 3-phosphatidyltransferase (PGS1)
3. PGP(16:0/16:0) + water => phosphate + PG(16:0/16:0); enzyme: Phosphatidylglycerophosphatase GEP4, mitochondrial (GEP4)
4. PG(16:0/16:0) + CDP-DG(15:1(11Z)/18:0) => Cytidine monophosphate + Hydrogen Ion + CL(12:0/15:1(11Z)/15:1(11Z)/18:0); enzyme: Cardiolipin synthase (CRD1)
5. CL(12:0/15:1(11Z)/15:1(11Z)/18:0) => 1-MLCL(0:0/16:0/16:0/16:0); enzyme: Cld1p (N1P9W4)
6. 2-MLCL(16:0/16:0/16:0/0:0) => CL(12:0/15:1(11Z)/15:1(11Z)/18:0); enzyme: Taz1p (N1NWI7)

Pathway: Cardiolipin Biosynthesis CL(12:0/15:1(11Z)/15:1(11Z)/18:0) (PW006932)